One subsystem of output (mishakula-group/BioEMMA_article), a genome-scale metabolic model of an organism or community that the file does not name: 8 reactions and 2 genes.

reaction | equation | compartment | EC | gene rule | PMID
ATP:cobinamide Cobeta-adenosyltransferase | ATP + Cobinamide ⇌ Triphosphate + Adenosyl cobinamide | cytosol | 2.5.1.17 | BJKHBEAE_02933 | -
ATP:cob(I)yrinic acid-a,c-diamide Cobeta-adenosyltransferase | ATP + Cob(I)yrinate diamide ⇌ Triphosphate + Adenosyl cobyrinate diamide | cytosol | 2.5.1.17 | BJKHBEAE_02933 | -
ATP:cob(I)alamin Co-beta-adenosyltransferase | ATP + Cbl ⇌ Triphosphate + Calomide | cytosol | 2.5.1.17 | BJKHBEAE_02933 | -
Adenosyl cobinamide kinase | ATP + Adenosyl cobinamide → H+ + ADP + Adenosyl cobinamide phosphate | cytosol | 2.7.1.156 | BJKHBEAE_00001 | -
Adenosyl cobinamide phosphate guanyltransferase | GTP + Adenosyl cobinamide phosphate ⇌ PPi + Adenosylcobinamide-GDP | cytosol | 2.7.7.62 | BJKHBEAE_00001 | -
rxn04413 | GTP + Adenosyl cobinamide → H+ + GDP + Adenosyl cobinamide phosphate | cytosol | 2.7.1.156 | BJKHBEAE_00001 | -
cob(I)alamin adenosyltransferase | H2O + ATP + Cbl → PPi + Phosphate + H+ + Calomide | cytosol | 2.5.1.17 | BJKHBEAE_02933 | -
cob(II)yrinic acid-a,c-diamide:FMN oxidoreductase | FMNH2 + 2 Cob(II)yrinate diamide ⇌ 3 H+ + FMN + 2 Cob(I)yrinate diamide | cytosol | 2.5.1.17 | BJKHBEAE_02933 | -

Genes: BJKHBEAE_02933, BJKHBEAE_00001

Subsystem: adenosylcobinamide-GDP salvage from cobinamide I